Glycolysis / Gluconeogenesis - Burkholderia cenocepacia DDS 22E-1
KEGG pathway bcen00010
Organism: Burkholderia cenocepacia DDS 22E-1 (Prokaryotes > Bacteria > Betaproteobacteria > Burkholderia)
Genes are placed on KEGG's reference pathway by orthology. The organism may not use every step.
Class: Metabolism > Carbohydrate metabolism

Glycolysis is the process of converting glucose into pyruvate and generating small amounts of ATP (energy) and NADH (reducing power). It is a central pathway that produces important precursor metabolites: six-carbon compounds of glucose-6P and fructose-6P and three-carbon compounds of glycerone-P, glyceraldehyde-3P, glycerate-3P, phosphoenolpyruvate, and pyruvate. Acetyl-CoA, another important precursor metabolite, is produced by oxidative decarboxylation of pyruvate. When the enzyme genes of this pathway are examined in completely sequenced genomes, the reaction steps of three-carbon compounds from glycerone-P to pyruvate form a conserved core module, which is found in almost all organisms and which sometimes contains operon structures in bacterial genomes. Gluconeogenesis is a synthesis pathway of glucose from noncarbohydrate precursors. It is essentially a reversal of glycolysis with minor variations of alternative paths.

## Gluconeogenesis, oxaloacetate => fructose-6P (module M00003, complete in this genome)
1) Oxaloacetate => Phosphoenolpyruvate. GTP + Oxaloacetate <=> GDP + Phosphoenolpyruvate + CO2 (R00431, EC 4.1.1.32). Catalysed by phosphoenolpyruvate carboxykinase (GTP): DM39_3415. Alternatively: ITP + Oxaloacetate <=> IDP + Phosphoenolpyruvate + CO2 (R00726, EC 4.1.1.32). Catalysed by phosphoenolpyruvate carboxykinase (GTP): DM39_3415.
2) Phosphoenolpyruvate <=> 2-Phospho-D-glycerate. 2-Phospho-D-glycerate <=> Phosphoenolpyruvate + H2O (R00658, EC 4.2.1.11). Catalysed by enolase 1/2/3: eno (DM39_3921), eno (DM39_2180).
3) 2-Phospho-D-glycerate <=> 3-Phospho-D-glycerate (R01518, EC 5.4.2.11). Catalysed by 2,3-bisphosphoglycerate-dependent phosphoglycerate mutase: gpmA (DM39_2948); 2,3-bisphosphoglycerate-dependent phosphoglycerate mutase: DM39_494.
4) 3-Phospho-D-glycerate <=> 3-Phospho-D-glyceroyl phosphate. ATP + 3-Phospho-D-glycerate <=> ADP + 3-Phospho-D-glyceroyl phosphate (R01512, EC 2.7.2.3). Catalysed by phosphoglycerate kinase: DM39_2712.
5) 3-Phospho-D-glyceroyl phosphate <=> D-Glyceraldehyde 3-phosphate. D-Glyceraldehyde 3-phosphate + Orthophosphate + NAD+ <=> 3-Phospho-D-glyceroyl phosphate + NADH + H+ (R01061, EC 1.2.1.12). Catalysed by glyceraldehyde 3-phosphate dehydrogenase (phosphorylating): gap (DM39_450).
6) D-Glyceraldehyde 3-phosphate <=> Glycerone phosphate (R01015, EC 5.3.1.1). Catalysed by triosephosphate isomerase (TIM): tpiA (DM39_2352).
7) Glycerone phosphate + D-Glyceraldehyde 3-phosphate <=> D-Fructose 1,6-bisphosphate. D-Fructose 1,6-bisphosphate <=> Glycerone phosphate + D-Glyceraldehyde 3-phosphate (R01068, EC 4.1.2.13). Catalysed by fructose-bisphosphate aldolase, class II: fba (DM39_2710).
8) D-Fructose 1,6-bisphosphate => D-Fructose 6-phosphate. D-Fructose 1,6-bisphosphate + H2O <=> D-Fructose 6-phosphate + Orthophosphate (R00762, EC 3.1.3.11). Catalysed by fructose-1,6-bisphosphatase I: DM39_849.

## Pyruvate oxidation, pyruvate => acetyl-CoA (module M00307, complete in this genome)
1) Pyruvate + Thiamin diphosphate => 2-(alpha-Hydroxyethyl)thiamine diphosphate. Pyruvate + Thiamin diphosphate <=> 2-(alpha-Hydroxyethyl)thiamine diphosphate + CO2 (R00014, EC 1.2.4.1). Catalysed by pyruvate dehydrogenase E1 component: aceE (DM39_2210).
2) 2-(alpha-Hydroxyethyl)thiamine diphosphate + Enzyme N6-(lipoyl)lysine <=> [Dihydrolipoyllysine-residue acetyltransferase] S-acetyldihydrolipoyllysine + Thiamin diphosphate (R03270, EC 1.2.4.1). Catalysed by pyruvate dehydrogenase E1 component: aceE.
3) [Dihydrolipoyllysine-residue acetyltransferase] S-acetyldihydrolipoyllysine <=> Acetyl-CoA + Enzyme N6-(dihydrolipoyl)lysine. Acetyl-CoA + Enzyme N6-(dihydrolipoyl)lysine <=> CoA + [Dihydrolipoyllysine-residue acetyltransferase] S-acetyldihydrolipoyllysine (R02569, EC 2.3.1.12). Catalysed by pyruvate dehydrogenase E2 component (dihydrolipoyllysine-residue acetyltransferase): acoC (DM39_1799), aceF (DM39_2209).
- Alternative to steps 1-3: Pyruvate => Acetyl-CoA. Pyruvate + CoA + NAD+ <=> Acetyl-CoA + CO2 + NADH + H+ (R00209, EC 1.2.1.104). Catalysed by pyruvate dehydrogenase E1 component: aceE; dihydrolipoyl dehydrogenase: lpdA (DM39_1401), lpdA (DM39_2208), lpdA (DM39_6350); pyruvate dehydrogenase E2 component (dihydrolipoyllysine-residue acetyltransferase): acoC, aceF.
4) Enzyme N6-(dihydrolipoyl)lysine <=> Enzyme N6-(lipoyl)lysine. Enzyme N6-(dihydrolipoyl)lysine + NAD+ <=> Enzyme N6-(lipoyl)lysine + NADH + H+ (R07618, EC 1.8.1.4). Catalysed by dihydrolipoyl dehydrogenase: lpdA.

## Glycolysis (Embden-Meyerhof pathway), glucose => pyruvate (module M00001, partly present)
1) alpha-D-Glucose => alpha-D-Glucose 6-phosphate. ATP + alpha-D-Glucose <=> ADP + alpha-D-Glucose 6-phosphate (R01786, EC 2.7.1.2). Catalysed by glucokinase: glk (DM39_790).
2) alpha-D-Glucose 6-phosphate <=> D-Fructose 6-phosphate (R13199, EC 5.3.1.9). Catalysed by glucose-6-phosphate isomerase: DM39_1883.
3) D-Fructose 6-phosphate => D-Fructose 1,6-bisphosphate. Reaction R00756 or R05805. No gene is listed for this step.
4) D-Fructose 1,6-bisphosphate <=> Glycerone phosphate + D-Glyceraldehyde 3-phosphate. Reaction R01068 (fba), as in step 7 of module M00003.
5) Glycerone phosphate <=> D-Glyceraldehyde 3-phosphate. Reaction R01015 (tpiA), as in step 6 of module M00003.
6) D-Glyceraldehyde 3-phosphate <=> 3-Phospho-D-glyceroyl phosphate. Reaction R01061 (gap), as in step 5 of module M00003.
7) 3-Phospho-D-glyceroyl phosphate <=> 3-Phospho-D-glycerate. Reaction R01512 (DM39_2712), as in step 4 of module M00003.
8) 3-Phospho-D-glycerate <=> 2-Phospho-D-glycerate. Reaction R01518 (gpmA, DM39_494), as in step 3 of module M00003.
9) 2-Phospho-D-glycerate <=> Phosphoenolpyruvate. Reaction R00658 (eno), as in step 2 of module M00003.
10) Phosphoenolpyruvate => Pyruvate. ATP + Pyruvate <=> ADP + Phosphoenolpyruvate (R00200, EC 2.7.1.40). Catalysed by pyruvate kinase: pyk (DM39_2711), pyk (DM39_5585).

## Further reactions
- alpha-D-Glucose <=> beta-D-Glucose (R01602, EC 5.1.3.3). Catalysed by aldose 1-epimerase: DM39_6299, DM39_437.
- beta-D-Glucose => beta-D-Glucose 6-phosphate. ATP + beta-D-Glucose <=> ADP + beta-D-Glucose 6-phosphate (R01600, EC 2.7.1.2). Catalysed by glucokinase: glk.
- alpha-D-Glucose 6-phosphate <=> beta-D-Glucose 6-phosphate (R02739, EC 5.3.1.9). Catalysed by glucose-6-phosphate isomerase: DM39_1883.
- alpha-D-Glucose 6-phosphate <=> beta-D-Fructose 6-phosphate (R02740, EC 5.3.1.9). Catalysed by glucose-6-phosphate isomerase: DM39_1883.
- D-Glyceraldehyde 3-phosphate => 3-Phospho-D-glycerate. D-Glyceraldehyde 3-phosphate + NADP+ + H2O <=> 3-Phospho-D-glycerate + NADPH + H+ (R01058, EC 1.2.1.9). Catalysed by glyceraldehyde-3-phosphate dehydrogenase (NADP+): DM39_4645.
- Pyruvate <=> Phosphoenolpyruvate. ATP + Pyruvate + H2O <=> AMP + Phosphoenolpyruvate + Orthophosphate (R00199, EC 2.7.9.2). Catalysed by pyruvate, water dikinase: ppsA (DM39_2065).
- Acetyl-CoA => Acetate. ATP + Acetate + CoA <=> ADP + Acetyl-CoA + Orthophosphate (R00229, EC 6.2.1.13). Catalysed by acetate---CoA ligase (ADP-forming): DM39_1221, DM39_4046, DM39_3819.
- Acetate => Acetyl-CoA. ATP + Acetate + CoA <=> AMP + Diphosphate + Acetyl-CoA (R00235, EC 6.2.1.1). Catalysed by acetyl-CoA synthetase: acs (DM39_2285), DM39_1196, DM39_6805, DM39_5641, DM39_6440.
- Acetaldehyde <=> Acetate. Acetaldehyde + NAD+ + H2O <=> Acetate + NADH + H+ (R00710, EC 1.2.1.3). Catalysed by aldehyde dehydrogenase (NAD+): DM39_5227, DM39_2505, DM39_6537, DM39_6419, DM39_6446, DM39_1721, DM39_6779, DM39_6423.
- Acetaldehyde <=> Acetate. Acetaldehyde + NADP+ + H2O <=> Acetate + NADPH + H+ (R00711, EC 1.2.1.-). Catalysed by aldehyde dehydrogenase: acoD (DM39_22).
- Ethanol <=> Acetaldehyde. Ethanol + NADP+ <=> Acetaldehyde + NADPH + H+ (R00746, EC 1.1.1.2). Catalysed by alcohol dehydrogenase (NADP+): DM39_3203.
- Ethanol <=> Acetaldehyde. Ethanol + NAD+ <=> Acetaldehyde + NADH + H+ (R00754, EC 1.1.1.1). Catalysed by alcohol dehydrogenase: DM39_1724; S-(hydroxymethyl)glutathione dehydrogenase / alcohol dehydrogenase: DM39_2688, DM39_6473; alcohol dehydrogenase, propanol-preferring: DM39_1230, DM39_3427, DM39_3508.
- D-Glucose 1-phosphate <=> alpha-D-Glucose 6-phosphate (R00959, EC 5.4.2.2). Catalysed by phosphomannomutase / phosphoglucomutase: DM39_706, DM39_6265.
- Ethanol <=> Acetaldehyde. Ethanol + 2 Ferricytochrome c <=> 2 Ferrocytochrome c + Acetaldehyde + 2 H+ (R05198, EC 1.1.2.8). Catalysed by alcohol dehydrogenase (cytochrome c): DM39_5476.
- Ethanol => Acetaldehyde. Ethanol + Ubiquinone <=> Acetaldehyde + Ubiquinol (R09479, EC 1.1.5.5). Catalysed by alcohol dehydrogenase (quinone), cytochrome c subunit: DM39_3646, DM39_3470, adhB (DM39_7090).

## Modules complete in this genome
- Glycolysis, core module involving three-carbon compounds (M00002)
- Gluconeogenesis, oxaloacetate => fructose-6P (M00003)
- Pyruvate oxidation, pyruvate => acetyl-CoA (M00307)
